Vitamins and Cofactor Biosynthesis in an organism or community that the file does not name
Subsystem of bg11-EX_photon_e:706.676-11_a_sunrise_30Context_Model (extrevaro/e-merlin), a genome-scale metabolic model of an organism or community that the file does not name. It holds 4 reactions and 2 genes.
The model file names no subsystems; reactions are grouped by the subsystem or pathway that their identifiers have in BiGG, VMH, KEGG or MetaCyc, so a group may be only a fragment of its pathway.

reaction | equation | compartment | EC | gene rule | PMID
CYRDAR: Cob(II)yrinic acid a,c-diamide reductase | NADH + 2 Cob(II)yrinate a,c diamide -> H+ + NAD+ + 2 Cob(I)yrinate a,c diamide | cytosol | - | - | -
ADCPS1: Adenosylcobinamide-phosphate synthase | ATP C10H12N5O13P3 + Adenosyl-cobyric acid + 1-Aminopropan-2-ol -> ADP C10H12N5O10P2 + H+ + Phosphate + Adenosyl cobinamide | cytosol | 6.3.1.10 | SGL_RS12265 | -
ADCPS2: Adenosylcobinamide-phosphate synthase | ATP C10H12N5O13P3 + Adenosyl-cobyric acid + D-1-Aminopropan-2-ol O-phosphate -> ADP C10H12N5O10P2 + H+ + Adenosyl cobinamide phosphate + Phosphate | cytosol | 6.3.1.10 | SGL_RS12265 | -
PPNCL: Phosphopantothenate-cysteine ligase | CTP C9H12N3O14P3 + L-Cysteine + D-4'-Phosphopantothenate -> H+ + Phosphate + CDP C9H12N3O11P2 + N-((R)-4-Phosphopantothenoyl)-L-cysteine | cytosol | 6.3.2.5 | SGL_RS08945 | -

Genes: SGL_RS12265, SGL_RS08945